A KEGG organism pathway
Organism: Diaphorobacter sp. JS3051 (Prokaryotes > Bacteria > Betaproteobacteria > Diaphorobacter)
Projected from a reference pathway through KEGG orthologs, so not all of it need apply to this organism.
Only part of this genome's gene assignments is listed here.

Reaction sequence 1
Step 1: L-Proline => (S)-1-Pyrroline-5-carboxylate. L-Proline + Quinone <=> (S)-1-Pyrroline-5-carboxylate + Hydroquinone (R01253, EC 1.5.5.2). Catalysed by RHH-type transcriptional regulator, proline utilization regulon repressor / proline dehydrogenase / delta 1-pyrroline-5-carboxylate dehydrogenase: putA (I3K84_05750).
Step 2: (S)-1-Pyrroline-5-carboxylate <=> L-Glutamate 5-semialdehyde. L-Glutamate 5-semialdehyde <=> (S)-1-Pyrroline-5-carboxylate + H2O (R03314). Non-enzymatic.
Step 3: L-Glutamate 5-semialdehyde => L-Glutamate. L-Glutamate 5-semialdehyde + NADP+ + H2O <=> L-Glutamate + NADPH + H+ (R13148, EC 1.2.1.88). Catalysed by RHH-type transcriptional regulator, proline utilization regulon repressor / proline dehydrogenase / delta 1-pyrroline-5-carboxylate dehydrogenase: putA.

Further reactions
* S-Adenosyl-L-methionine => S-Adenosylmethioninamine. S-Adenosyl-L-methionine + H+ <=> S-Adenosylmethioninamine + CO2 (R00178, EC 4.1.1.50). Catalysed by S-adenosylmethionine decarboxylase: speD (I3K84_09325).
* L-Arginine => L-Ornithine. L-Arginine + H2O <=> L-Ornithine + Urea (R00551, EC 3.5.3.1). Catalysed by arginase: rocF (I3K84_11800).
* L-Glutamate 5-semialdehyde => L-Glutamate. L-Glutamate 5-semialdehyde + NAD+ + H2O <=> L-Glutamate + NADH + H+ (R00245, EC 1.2.1.88). Catalysed by RHH-type transcriptional regulator, proline utilization regulon repressor / proline dehydrogenase / delta 1-pyrroline-5-carboxylate dehydrogenase: putA.
* (S)-1-Pyrroline-5-carboxylate => L-Glutamate. (S)-1-Pyrroline-5-carboxylate + NAD+ + 2 H2O <=> L-Glutamate + NADH + H+ (R00707, EC 1.2.1.88). Catalysed by RHH-type transcriptional regulator, proline utilization regulon repressor / proline dehydrogenase / delta 1-pyrroline-5-carboxylate dehydrogenase: putA.
* L-4-Hydroxyglutamate semialdehyde => L-erythro-4-Hydroxyglutamate. L-erythro-4-Hydroxyglutamate + NADH + H+ <=> L-4-Hydroxyglutamate semialdehyde + NAD+ + H2O (R05051, EC 1.2.1.88). Catalysed by RHH-type transcriptional regulator, proline utilization regulon repressor / proline dehydrogenase / delta 1-pyrroline-5-carboxylate dehydrogenase: putA.
* L-1-Pyrroline-3-hydroxy-5-carboxylate => L-erythro-4-Hydroxyglutamate. L-1-Pyrroline-3-hydroxy-5-carboxylate + NAD+ + 2 H2O <=> L-erythro-4-Hydroxyglutamate + NADH + H+ (R04444, EC 1.2.1.88). Catalysed by RHH-type transcriptional regulator, proline utilization regulon repressor / proline dehydrogenase / delta 1-pyrroline-5-carboxylate dehydrogenase: putA.
* L-1-Pyrroline-3-hydroxy-5-carboxylate => L-erythro-4-Hydroxyglutamate. L-1-Pyrroline-3-hydroxy-5-carboxylate + NADP+ + 2 H2O <=> L-erythro-4-Hydroxyglutamate + NADPH + H+ (R04445, EC 1.2.1.88). Catalysed by RHH-type transcriptional regulator, proline utilization regulon repressor / proline dehydrogenase / delta 1-pyrroline-5-carboxylate dehydrogenase: putA.

Name of this pathway: Arginine and proline metabolism - Diaphorobacter sp. JS3051
KEGG pathway dis00330
Class: Metabolism > Amino acid metabolism

Modules complete in this genome
* Proline degradation, proline => glutamate (M00970)
